Carnobacterium_maltaromaticum_A35_bc79_testmultiplegenomes (TheMEMOLab/SalmonMicrobialGenomeAtlas_SMGA): Methane metabolism
Organism: Carnobacterium maltaromaticum
3 reactions and 4 genes.

1. Coenzyme F420 hydrogenase
   Coenzyme F420 [cytosol] + Hydrogen [cytosol] + 2 H+ [cytosol] → Reduced coenzyme F420 [cytosol] + 2 H+ [extracellular space]
   Genes: Carnobacterium_maltaromaticum_A35_bc79__testmultiplegenomes.RAST.CDS.439 or Carnobacterium_maltaromaticum_A35_bc79__testmultiplegenomes.RAST.CDS.440 or Carnobacterium_maltaromaticum_A35_bc79__testmultiplegenomes.RAST.CDS.441

2. formaldehyde dehydrogenase, EC 1.1.1, 1.1.1.284
   hydroxymethylglutathione + NAD+ ⇌ S-formylglutathionate(1-) + H+ + NADH  (cytosol)
   Genes: Carnobacterium_maltaromaticum_A35_bc79__testmultiplegenomes.RAST.CDS.443

3. S-(hydroxymethyl)glutathione:NADP+ oxidoreductase
   S-(hydroxymethyl)glutathione(1-) + NADP+ ⇌ S-formylglutathionate(1-) + H+ + NADPH  (cytosol)
   Genes: Carnobacterium_maltaromaticum_A35_bc79__testmultiplegenomes.RAST.CDS.443